One subsystem of HS_578T (SysBioChalmers/EnzymeConstrained_humanModels), a genome-scale metabolic model of Homo sapiens: 51 reactions and 33 genes.

- 2 H+ + O2 + testosterone → 19-hydroxytestosterone + H2O in the cytosol. Unspecific Monooxygenase (EC 1.14.14.1), encoded by CYP1B1 or CYP1A1 or CYP2U1 or CYP2S1 or CYP3A7-CYP3A51P.
- 19-hydroxytestosterone + 2 H+ + O2 → 19-oxo-testosterone + 2 H2O in the cytosol. HMR_2030 (EC 1.14.14.1), encoded by CYP1B1 or CYP1A1 or CYP2U1 or CYP2S1 or CYP3A7-CYP3A51P.
- 19-oxo-testosterone + 2 H+ + O2 → estradiol-17beta + formate + H2O in the cytosol. HMR_2031 (EC 1.14.14.1), encoded by CYP1B1 or CYP1A1 or CYP2U1 or CYP2S1 or CYP3A7-CYP3A51P.
- estradiol-17beta + H+ + NADPH + O2 → 2-hydroxyestradiol-17beta + H2O + NADP+ in the cytosol. HMR_2042 (EC 1.14.14.1), encoded by CYP1B1 or CYP1A1 or CYP2U1 or CYP2S1. PMID 9380738.
- 2-hydroxy-3-methoxy-17beta-estradiol + H+ + SAH ⇌ 2-hydroxyestradiol-17beta + SAM in the cytosol. HMR_2044 (EC 2.1.1.6), encoded by COMT or LRRC51 or TOMT. PMID 9380738, 11559542.
- 2-hydroxyestradiol-17beta + SAM ⇌ 2-methoxyestradiol-17beta + H+ + SAH in the cytosol. HMR_2045 (EC 2.1.1.6), encoded by COMT or LRRC51 or TOMT. PMID 11559542.
- 17beta-estradiol-2,3-semiquinone + 2 H+ + H2O ⇌ 2-hydroxyestradiol-17beta + H2O2 in the cytosol. HMR_2099 (EC 1.11.1.7, 1.11.1.8, 1.11.2.2), encoded by PRDX6.
- 4-androstene-3,17-dione + 2 H+ + O2 → 19-hydroxyandrostenedione + H2O in the cytosol. HMR_2032 (EC 1.14.14.1), encoded by CYP1B1 or CYP1A1 or CYP2U1 or CYP2S1 or CYP3A7-CYP3A51P.
- 19-hydroxyandrostenedione + 2 H+ + O2 → 19-oxoandrostenedione + 2 H2O in the cytosol. HMR_2033 (EC 1.14.14.1), encoded by CYP1B1 or CYP1A1 or CYP2U1 or CYP2S1 or CYP3A7-CYP3A51P.
- 19-oxoandrostenedione + 2 H+ + O2 → estrone + formate + H2O in the cytosol. HMR_2034 (EC 1.14.14.1), encoded by CYP1B1 or CYP1A1 or CYP2U1 or CYP2S1 or CYP3A7-CYP3A51P.
- estrone + H+ + NADPH → estradiol-17beta + NADP+ in the cytosol. HMR_2036 (EC 1.1.1.62), encoded by HSD17B6 or HSD17B1 or HSD17B7 or HSD17B12 or HSD17B11 or HSD17B8. PMID 19027824.
- estrone + H+ + NADPH + O2 → 16alpha-hydroxyestrone + H2O + NADP+ in the cytosol. HMR_2053 (EC 1.14.14.1), encoded by CYP1B1 or CYP1A1 or CYP2U1 or CYP2S1. PMID 12038704, 10337002.
- estrone 3-sulfate + H2O → estrone + H+ + sulfate in the cytosol. HMR_2038 (EC 3.1.6.1, 3.1.6.2), encoded by ARSD or STS or ARSL.
- estradiol-17beta + H+ + NADPH + O2 → 2-hydroxyestradiol-17beta + H2O + NADP+ in the endoplasmic reticulum. HMR_2043 (EC 1.14.14.1), encoded by CYP1B1 or CYP1A1 or CYP2U1 or CYP2S1. PMID 9380738.
- 4-hydroxyestrone + SAM ⇌ 4-methoxyestrone + H+ + SAH in the cytosol. HMR_2052 (EC 2.1.1.6), encoded by COMT or LRRC51 or TOMT. PMID 9380738, 11559542.
- estrone + H+ + NADPH + O2 → 16alpha-hydroxyestrone + H2O + NADP+ in the endoplasmic reticulum. HMR_2054 (EC 1.14.14.1), encoded by CYP1B1 or CYP1A1 or CYP2U1 or CYP2S1. PMID 12038704, 10337002.
- 2-hydroxyestrone + SAM ⇌ 2-methoxyestrone + H+ + SAH in the endoplasmic reticulum. HMR_2059 (EC 2.1.1.6), encoded by COMT or LRRC51 or TOMT. PMID 11559542, 9380738.
- 2-hydroxy-3-methoxyestrone + H+ + SAH ⇌ 2-hydroxyestrone + SAM in the cytosol. HMR_2060 (EC 2.1.1.6), encoded by COMT or LRRC51 or TOMT. PMID 9380738, 11559542.
- 2-hydroxyestrone + SAM ⇌ 2-methoxyestrone + H+ + SAH in the cytosol. HMR_2058 (EC 2.1.1.6), encoded by COMT or LRRC51 or TOMT. PMID 11559542, 9380738.
- 2-hydroxyestrone + H2O2 ⇌ estrone-2,3-semiquinone + 2 H+ + H2O in the cytosol. HMR_2061 (EC 1.11.1.7, 1.11.1.8, 1.11.2.2), encoded by PRDX6.
- 2-hydroxyestrone + H2O2 ⇌ estrone-2,3-semiquinone + 2 H+ + H2O in the endoplasmic reticulum. HMR_2063 (EC 1.11.1.7, 1.11.1.8, 1.11.2.2), encoded by PRDX6.
- 2-hydroxyestrone-1-S-glutathione ⇌ estrone-2,3-quinone + GSH in the cytosol. HMR_2068 (EC 2.5.1.18), encoded by MGST1 or GSTP1 or MGST2 or GSTT2 or GSTZ1 or GSTT2B or GSTM1 or GSTM3 or MGST3 or GSTO1 or GSTM4 or GSTA4 or GSTK1 or GSTM2 or GSTA1. PMID 9380738, 12119004.
- 2-hydroxyestrone-4-S-glutathione ⇌ estrone-2,3-quinone + GSH in the cytosol. HMR_2072 (EC 2.5.1.18), encoded by MGST1 or GSTP1 or MGST2 or GSTT2 or GSTZ1 or GSTT2B or GSTM1 or GSTM3 or MGST3 or GSTO1 or GSTM4 or GSTA4 or GSTK1 or GSTM2 or GSTA1. PMID 9380738.
- 4-hydroxyestrone-2-S-glutathione ⇌ estrone-3,4-quinone + GSH in the cytosol. HMR_2083 (EC 2.5.1.18), encoded by MGST1 or GSTP1 or MGST2 or GSTT2 or GSTZ1 or GSTT2B or GSTM1 or GSTM3 or MGST3 or GSTO1 or GSTM4 or GSTA4 or GSTK1 or GSTM2 or GSTA1. PMID 9380738, 12119004.
- 17beta-estradiol-3,4-quinone + GSH ⇌ 4-hydroxy-17beta-estradiol-2-S-glutathione in the cytosol. HMR_2095 (EC 2.5.1.18), encoded by MGST1 or GSTP1 or MGST2 or GSTT2 or GSTZ1 or GSTT2B or GSTM1 or GSTM3 or MGST3 or GSTO1 or GSTM4 or GSTA4 or GSTK1 or GSTM2 or GSTA1. PMID 12119004, 9380738.
- 17beta-estradiol-2,3-quinone + GSH ⇌ 2-hydroxy-17beta-estradiol-4-S-glutathione in the cytosol. HMR_2106 (EC 2.5.1.18), encoded by MGST1 or GSTP1 or MGST2 or GSTT2 or GSTZ1 or GSTT2B or GSTM1 or GSTM3 or MGST3 or GSTO1 or GSTM4 or GSTA4 or GSTK1 or GSTM2 or GSTA1. PMID 9705753.
- 17beta-estradiol-2,3-quinone + GSH ⇌ 2-hydroxy-17beta-estradiol-1-S-glutathione in the cytosol. HMR_2110 (EC 2.5.1.18), encoded by MGST1 or GSTP1 or MGST2 or GSTT2 or GSTZ1 or GSTT2B or GSTM1 or GSTM3 or MGST3 or GSTO1 or GSTM4 or GSTA4 or GSTK1 or GSTM2 or GSTA1. PMID 9380738.
- 2-hydroxyestrone-1-S-glutathione ⇌ estrone-2,3-quinone + GSH in the mitochondria. HMR_2069 (EC 2.5.1.18), encoded by MGST1 or GSTP1 or MGST2 or GSTT2 or GSTZ1 or GSTT2B or GSTM1 or GSTM3 or MGST3 or GSTO1 or GSTM4 or GSTA4 or GSTK1 or GSTM2 or GSTA1. PMID 9380738, 12119004.
- 2-hydroxyestrone-4-S-glutathione ⇌ estrone-2,3-quinone + GSH in the mitochondria. HMR_2073 (EC 2.5.1.18), encoded by MGST1 or GSTP1 or MGST2 or GSTT2 or GSTZ1 or GSTT2B or GSTM1 or GSTM3 or MGST3 or GSTO1 or GSTM4 or GSTA4 or GSTK1 or GSTM2 or GSTA1. PMID 9380738.
- 4-hydroxyestrone-2-S-glutathione ⇌ estrone-3,4-quinone + GSH in the mitochondria. HMR_2084 (EC 2.5.1.18), encoded by MGST1 or GSTP1 or MGST2 or GSTT2 or GSTZ1 or GSTT2B or GSTM1 or GSTM3 or MGST3 or GSTO1 or GSTM4 or GSTA4 or GSTK1 or GSTM2 or GSTA1. PMID 9380738, 12119004.
- 17beta-estradiol-3,4-quinone + GSH ⇌ 4-hydroxy-17beta-estradiol-2-S-glutathione in the mitochondria. HMR_2096 (EC 2.5.1.18), encoded by MGST1 or GSTP1 or MGST2 or GSTT2 or GSTZ1 or GSTT2B or GSTM1 or GSTM3 or MGST3 or GSTO1 or GSTM4 or GSTA4 or GSTK1 or GSTM2 or GSTA1. PMID 12119004, 9380738.
- 17beta-estradiol-2,3-quinone + GSH ⇌ 2-hydroxy-17beta-estradiol-4-S-glutathione in the mitochondria. HMR_2107 (EC 2.5.1.18), encoded by MGST1 or GSTP1 or MGST2 or GSTT2 or GSTZ1 or GSTT2B or GSTM1 or GSTM3 or MGST3 or GSTO1 or GSTM4 or GSTA4 or GSTK1 or GSTM2 or GSTA1. PMID 9705753.
- 17beta-estradiol-2,3-quinone + GSH ⇌ 2-hydroxy-17beta-estradiol-1-S-glutathione in the mitochondria. HMR_2111 (EC 2.5.1.18), encoded by MGST1 or GSTP1 or MGST2 or GSTT2 or GSTZ1 or GSTT2B or GSTM1 or GSTM3 or MGST3 or GSTO1 or GSTM4 or GSTA4 or GSTK1 or GSTM2 or GSTA1. PMID 9380738.
- 2-hydroxyestrone-1-S-glutathione ⇌ estrone-2,3-quinone + GSH in the endoplasmic reticulum. HMR_2070 (EC 2.5.1.18), encoded by MGST1 or GSTP1 or MGST2 or GSTT2 or GSTZ1 or GSTT2B or GSTM1 or GSTM3 or MGST3 or GSTO1 or GSTM4 or GSTA4 or GSTK1 or GSTM2 or GSTA1. PMID 9380738, 12119004.
- 2-hydroxyestrone-4-S-glutathione ⇌ estrone-2,3-quinone + GSH in the endoplasmic reticulum. HMR_2074 (EC 2.5.1.18), encoded by MGST1 or GSTP1 or MGST2 or GSTT2 or GSTZ1 or GSTT2B or GSTM1 or GSTM3 or MGST3 or GSTO1 or GSTM4 or GSTA4 or GSTK1 or GSTM2 or GSTA1. PMID 9380738.
- 4-hydroxyestrone-2-S-glutathione ⇌ estrone-3,4-quinone + GSH in the endoplasmic reticulum. HMR_2085 (EC 2.5.1.18), encoded by MGST1 or GSTP1 or MGST2 or GSTT2 or GSTZ1 or GSTT2B or GSTM1 or GSTM3 or MGST3 or GSTO1 or GSTM4 or GSTA4 or GSTK1 or GSTM2 or GSTA1. PMID 9380738, 12119004.
- 17beta-estradiol-3,4-quinone + GSH ⇌ 4-hydroxy-17beta-estradiol-2-S-glutathione in the endoplasmic reticulum. HMR_2097 (EC 2.5.1.18), encoded by MGST1 or GSTP1 or MGST2 or GSTT2 or GSTZ1 or GSTT2B or GSTM1 or GSTM3 or MGST3 or GSTO1 or GSTM4 or GSTA4 or GSTK1 or GSTM2 or GSTA1. PMID 12119004, 9380738.
- 17beta-estradiol-2,3-quinone + GSH ⇌ 2-hydroxy-17beta-estradiol-4-S-glutathione in the endoplasmic reticulum. HMR_2108 (EC 2.5.1.18), encoded by MGST1 or GSTP1 or MGST2 or GSTT2 or GSTZ1 or GSTT2B or GSTM1 or GSTM3 or MGST3 or GSTO1 or GSTM4 or GSTA4 or GSTK1 or GSTM2 or GSTA1. PMID 9705753.
- 17beta-estradiol-2,3-quinone + GSH ⇌ 2-hydroxy-17beta-estradiol-1-S-glutathione in the endoplasmic reticulum. HMR_2112 (EC 2.5.1.18), encoded by MGST1 or GSTP1 or MGST2 or GSTT2 or GSTZ1 or GSTT2B or GSTM1 or GSTM3 or MGST3 or GSTO1 or GSTM4 or GSTA4 or GSTK1 or GSTM2 or GSTA1. PMID 9380738.
- 2-hydroxyestrone-1-S-glutathione ⇌ estrone-2,3-quinone + GSH in the peroxisome. HMR_2071 (EC 2.5.1.18), encoded by MGST1 or GSTP1 or MGST2 or GSTT2 or GSTZ1 or GSTT2B or GSTM1 or GSTM3 or MGST3 or GSTO1 or GSTM4 or GSTA4 or GSTK1 or GSTM2 or GSTA1. PMID 9380738, 12119004.
- 2-hydroxyestrone-4-S-glutathione ⇌ estrone-2,3-quinone + GSH in the peroxisome. HMR_2075 (EC 2.5.1.18), encoded by MGST1 or GSTP1 or MGST2 or GSTT2 or GSTZ1 or GSTT2B or GSTM1 or GSTM3 or MGST3 or GSTO1 or GSTM4 or GSTA4 or GSTK1 or GSTM2 or GSTA1. PMID 9380738.
- 4-hydroxyestrone-2-S-glutathione ⇌ estrone-3,4-quinone + GSH in the peroxisome. HMR_2086 (EC 2.5.1.18), encoded by MGST1 or GSTP1 or MGST2 or GSTT2 or GSTZ1 or GSTT2B or GSTM1 or GSTM3 or MGST3 or GSTO1 or GSTM4 or GSTA4 or GSTK1 or GSTM2 or GSTA1. PMID 9380738, 12119004.
- 17beta-estradiol-3,4-quinone + GSH ⇌ 4-hydroxy-17beta-estradiol-2-S-glutathione in the peroxisome. HMR_2098 (EC 2.5.1.18), encoded by MGST1 or GSTP1 or MGST2 or GSTT2 or GSTZ1 or GSTT2B or GSTM1 or GSTM3 or MGST3 or GSTO1 or GSTM4 or GSTA4 or GSTK1 or GSTM2 or GSTA1. PMID 12119004, 9380738.
- 17beta-estradiol-2,3-quinone + GSH ⇌ 2-hydroxy-17beta-estradiol-4-S-glutathione in the peroxisome. HMR_2109 (EC 2.5.1.18), encoded by MGST1 or GSTP1 or MGST2 or GSTT2 or GSTZ1 or GSTT2B or GSTM1 or GSTM3 or MGST3 or GSTO1 or GSTM4 or GSTA4 or GSTK1 or GSTM2 or GSTA1. PMID 9705753.
- 17beta-estradiol-2,3-quinone + GSH ⇌ 2-hydroxy-17beta-estradiol-1-S-glutathione in the peroxisome. HMR_2113 (EC 2.5.1.18), encoded by MGST1 or GSTP1 or MGST2 or GSTT2 or GSTZ1 or GSTT2B or GSTM1 or GSTM3 or MGST3 or GSTO1 or GSTM4 or GSTA4 or GSTK1 or GSTM2 or GSTA1. PMID 9380738.
- 4-hydroxyestrone + H2O2 ⇌ estrone-3,4-semiquinone + 2 H+ + H2O in the cytosol. HMR_2076 (EC 1.11.1.7, 1.11.1.8, 1.11.2.2), encoded by PRDX6.
- 4-hydroxyestrone + H2O2 ⇌ estrone-3,4-semiquinone + 2 H+ + H2O in the endoplasmic reticulum. HMR_2078 (EC 1.11.1.7, 1.11.1.8, 1.11.2.2), encoded by PRDX6.
- 17beta-estradiol-3,4-semiquinone + 2 H2O ⇌ 4-hydroxy-17beta-estradiol + H2O2 in the cytosol. Peroxidase (EC 1.11.1.7, 1.11.1.8, 1.11.2.2), encoded by PRDX6.
- 4-hydroxy-17beta-estradiol + SAM ⇌ 4-methoxy-17beta-estradiol + H+ + SAH in the cytosol. HMR_2048 (EC 2.1.1.6), encoded by COMT or LRRC51 or TOMT. PMID 9380738, 11559542.
- 17beta-estradiol-3,4-semiquinone + 2 H2O ⇌ 4-hydroxy-17beta-estradiol + H2O2 in the lysosome. Peroxidase (EC 1.11.1.7, 1.11.1.8, 1.11.2.2), encoded by PRDX6.
- 17beta-estradiol-2,3-semiquinone + 2 H+ + H2O ⇌ 2-hydroxyestradiol-17beta + H2O2 in the lysosome. HMR_2100 (EC 1.11.1.7, 1.11.1.8, 1.11.2.2), encoded by PRDX6.

Genes: CYP1B1, CYP1A1, CYP2U1, CYP2S1, CYP3A7-CYP3A51P, HSD17B6, HSD17B1, HSD17B7, HSD17B12, HSD17B11, HSD17B8, ARSD, STS, ARSL, COMT, LRRC51, TOMT, PRDX6, MGST1, GSTP1, MGST2, GSTT2, GSTZ1, GSTT2B, GSTM1, GSTM3, MGST3, GSTO1, GSTM4, GSTA4, GSTK1, GSTM2, GSTA1

Subsystem: Estrogen metabolism